Mergem of  translated to metanetx (mergem v1.1.0) (natJimenez/eukaryo_methods): chondroitin sulfate biosynthesis
Organism: an organism or community that the file does not name
3 reactions and 11 genes.

1. [chondroitin]-N-acetylgalactosamine 4-O-sulfotransferase
   a [chondroitin] containing N-acetyl-galactosamine + 3'-phosphoadenylyl-sulfate -> a [chondroitin-sulfate] containing 4-O-sulfo-N-acetylgalactosamine + adenosine 3',5'-bisphosphate + H+  (cytosol)
   Genes: gp_EGW__ZERO____NINE____THREE____ONE____NINE______FOUR____SIX______ONE__ or gp_EGW__ONE____ONE____NINE____EIGHT____EIGHT______FOUR____SIX______ONE__ or gp_EGV__NINE____FIVE____SEVEN____NINE____SIX______FOUR____SIX______ONE__ or gp_EGV__NINE____SEVEN____SEVEN____FOUR____EIGHT______FOUR____SIX______ONE__ or gp_EGV__NINE____SEVEN____SIX____NINE____SEVEN______FOUR____SIX______ONE__ or gp_EGW__ZERO____NINE____SIX____EIGHT____NINE______FOUR____SIX______ONE__

2. N-acetylgalactosamine 4-sulfate 6-O-sulfotransferase
   a [chondroitin-sulfate] containing 4-O-sulfo-N-acetylgalactosamine + 3'-phosphoadenylyl-sulfate -> a [chondroitin-sulfate] containing 4,6-di-O-sulfo-N-acetyl-D-galactosamine + adenosine 3',5'-bisphosphate + H+  (cytosol)
   Genes: gp_EGW__ONE____ONE____FOUR____THREE____TWO______FOUR____SIX______ONE__ or gp_EGW__ZERO____NINE____SIX____EIGHT____NINE______FOUR____SIX______ONE__

3. chondroitin 6-sulfotransferase
   3'-phosphoadenylyl-sulfate + a [chondroitin] containing N-acetyl-galactosamine -> adenosine 3',5'-bisphosphate + a [chondroitin-sulfate] containing 6-O-sulfo-N-acetylgalactosamine + H+  (cytosol)
   Genes: gp_EGW__ZERO____THREE____NINE____ONE____FIVE______FOUR____SIX______ONE__ or gp_EGW__ZERO____FOUR____ONE____TWO____SEVEN______FOUR____SIX______ONE__ or gp_EGV__NINE____EIGHT____TWO____ZERO____EIGHT______FOUR____SIX______ONE__ or gp_EGV__NINE____SIX____ZERO____THREE____FIVE______FOUR____SIX______ONE__

Genes: gp_EGW__ZERO____NINE____THREE____ONE____NINE______FOUR____SIX______ONE__, gp_EGW__ONE____ONE____NINE____EIGHT____EIGHT______FOUR____SIX______ONE__, gp_EGV__NINE____FIVE____SEVEN____NINE____SIX______FOUR____SIX______ONE__, gp_EGV__NINE____SEVEN____SEVEN____FOUR____EIGHT______FOUR____SIX______ONE__, gp_EGV__NINE____SEVEN____SIX____NINE____SEVEN______FOUR____SIX______ONE__, gp_EGW__ZERO____NINE____SIX____EIGHT____NINE______FOUR____SIX______ONE__, gp_EGW__ZERO____THREE____NINE____ONE____FIVE______FOUR____SIX______ONE__, gp_EGW__ZERO____FOUR____ONE____TWO____SEVEN______FOUR____SIX______ONE__, gp_EGV__NINE____EIGHT____TWO____ZERO____EIGHT______FOUR____SIX______ONE__, gp_EGV__NINE____SIX____ZERO____THREE____FIVE______FOUR____SIX______ONE__, gp_EGW__ONE____ONE____FOUR____THREE____TWO______FOUR____SIX______ONE__